A KEGG organism pathway
Organism: Shigella flexneri 8401 (serotype 5b) (Prokaryotes > Bacteria > Enterobacteria > Shigella)
Derived from the reference map by orthology, which does not show that the pathway is active here.

Reaction sequence 1:
(1) 3,4-Dihydroxyphenylacetate <=> 2-Hydroxy-5-carboxymethylmuconate semialdehyde. 3,4-Dihydroxyphenylacetate + Oxygen <=> 2-Hydroxy-5-carboxymethylmuconate semialdehyde (R03303, EC 1.13.11.15). Catalysed by 3,4-dihydroxyphenylacetate 2,3-dioxygenase: hpaD (SFV_4382).
(2) 2-Hydroxy-5-carboxymethylmuconate semialdehyde <=> 5-Carboxymethyl-2-hydroxymuconate. 2-Hydroxy-5-carboxymethylmuconate semialdehyde + NAD+ + H2O <=> 5-Carboxymethyl-2-hydroxymuconate + NADH + H+ (R04418, EC 1.2.1.60). Catalysed by 5-carboxymethyl-2-hydroxymuconic-semialdehyde dehydrogenase: hpaE (SFV_4383).
(3) 5-Carboxymethyl-2-hydroxymuconate <=> 5-Carboxy-2-oxohept-3-enedioate (R04379, EC 5.3.3.10). Catalysed by 5-carboxymethyl-2-hydroxymuconate isomerase: hpaF (SFV_4381).
(4) 5-Carboxy-2-oxohept-3-enedioate => 2-Hydroxyhepta-2,4-dienedioate. 5-Carboxy-2-oxohept-3-enedioate <=> 2-Hydroxyhepta-2,4-dienedioate + CO2 (R04380, EC 4.1.1.68). Catalysed by 5-oxopent-3-ene-1,2,5-tricarboxylate decarboxylase / 2-hydroxyhepta-2,4-diene-1,7-dioate isomerase: hpaG (SFV_4384).
(5) 2-Hydroxyhepta-2,4-dienedioate <=> 2-Oxohept-3-enedioate. 2-Oxohept-3-enedioate <=> 2-Hydroxyhepta-2,4-dienedioate (R04134, EC 5.3.3.-). Catalysed by 5-oxopent-3-ene-1,2,5-tricarboxylate decarboxylase / 2-hydroxyhepta-2,4-diene-1,7-dioate isomerase: hpaG.

Further reactions:
- L-Tyrosine <=> 3-(4-Hydroxyphenyl)pyruvate. L-Tyrosine + 2-Oxoglutarate <=> 3-(4-Hydroxyphenyl)pyruvate + L-Glutamate (R00734, EC 2.6.1.1, 2.6.1.57, 2.6.1.9). Catalysed by aspartate aminotransferase: aspC (SFV_0930); histidinol-phosphate aminotransferase: hisC (SFV_2081); aromatic-amino-acid transaminase: tyrB (SFV_4159).
- 4-Hydroxyphenylacetate => 3,4-Dihydroxyphenylacetate. 4-Hydroxyphenylacetate + Oxygen + NADH + H+ <=> 3,4-Dihydroxyphenylacetate + NAD+ + H2O (R02698, EC 1.14.14.9). Catalysed by flavin reductase (NADH): hpaC (SFV_4374).
- 2-Hydroxyhepta-2,4-dienedioate => 2,4-Dihydroxyhept-2-enedioate. 2-Hydroxyhepta-2,4-dienedioate + H2O <=> 2,4-Dihydroxyhept-2-enedioate (R06897, EC 4.2.1.-). Catalysed by 2-oxo-hept-3-ene-1,7-dioate hydratase: hpaH (SFV_4380).
- 2,4-Dihydroxyhept-2-enedioate => Succinate semialdehyde. Succinate semialdehyde + Pyruvate <=> 2,4-Dihydroxyhept-2-enedioate (R01647, EC 4.1.2.52). Catalysed by 4-hydroxy-2-oxoheptanedioate aldolase: hpaI (SFV_4379).
- 2-Oxohept-3-enedioate => 2,4-Dihydroxyhept-2-enedioate. 2-Oxohept-3-enedioate + H2O <=> 2,4-Dihydroxyhept-2-enedioate (R04132, EC 4.2.1.-). Catalysed by 2-oxo-hept-3-ene-1,7-dioate hydratase: hpaH.
- 3-Hydroxyphenylacetate => 3,4-Dihydroxyphenylacetate. 3-Hydroxyphenylacetate + Oxygen + NADH + H+ <=> 3,4-Dihydroxyphenylacetate + NAD+ + H2O (R03299, EC 1.14.14.9). Catalysed by flavin reductase (NADH): hpaC.
- (R)-3-(4-Hydroxyphenyl)lactate <=> 3-(4-Hydroxyphenyl)pyruvate. (R)-3-(4-Hydroxyphenyl)lactate + NAD+ <=> 3-(4-Hydroxyphenyl)pyruvate + NADH + H+ (R03337, EC 1.1.1.237). Catalysed by hydroxycarboxylate dehydrogenase B: ybiC (SFV_0784).
- (R)-3-(4-Hydroxyphenyl)lactate <=> 3-(4-Hydroxyphenyl)pyruvate. (R)-3-(4-Hydroxyphenyl)lactate + NADP+ <=> 3-(4-Hydroxyphenyl)pyruvate + NADPH + H+ (R03339, EC 1.1.1.237). Catalysed by hydroxycarboxylate dehydrogenase B: ybiC.
- 3,4-Dihydroxyphenylethyleneglycol <=> 3,4-Dihydroxymandelaldehyde. 3,4-Dihydroxyphenylethyleneglycol + NAD+ <=> 3,4-Dihydroxymandelaldehyde + NADH + H+ (R04880, EC 1.1.1.1). Catalysed by acetaldehyde dehydrogenase / alcohol dehydrogenase: adhE (SFV_1253); alcohol dehydrogenase: yiaY (SFV_3944).

Compounds on the reference map, across all species:
Pyruvate; Succinate; L-Tyrosine; Fumarate; Phenol; Acetoacetate; Succinate semialdehyde; 3,4-Dihydroxy-L-phenylalanine; Tyramine; Hydroquinone; Homogentisate; L-Noradrenaline; 2,5-Dihydroxybenzoate; 4-Hydroxyphenylacetate; L-Adrenaline; 4-Coumarate; Dopaquinone; 4-Maleylacetoacetate; 3,5-Diiodo-L-tyrosine; 4-Fumarylacetoacetate; 3,4-Dihydroxyphenylacetate; 3-(4-Hydroxyphenyl)pyruvate; Maleic acid; L-Dopachrome; Thyroxine; Rosmarinate; Maleylpyruvate; N-Methyltyramine; Triiodothyronine; 3-Fumarylpyruvate; 3-Iodo-L-tyrosine; 2-Oxohept-3-enedioate; 4-Chlorophenylacetate; Dopamine; 4-Hydroxyphenylacetaldehyde; (R)-3-(4-Hydroxyphenyl)lactate; 3,4-Dihydroxyphenylacetaldehyde; 3-(3,4-Dihydroxyphenyl)pyruvate; 5-Carboxy-2-oxohept-3-enedioate; 5,6-Dihydroxyindole-2-carboxylate; 5-Carboxymethyl-2-hydroxymuconate; 3-Amino-3-(4-hydroxyphenyl)propanoate; 2-Hydroxy-5-carboxymethylmuconate semialdehyde; 4-(L-Alanin-3-yl)-2-hydroxy-cis,cis-muconate 6-semialdehyde; 5-(L-Alanin-3-yl)-2-hydroxy-cis,cis-muconate 6-semialdehyde; 4-Hydroxyphenylacetyl-CoA; 2-Hydroxy-3-(4-hydroxyphenyl)propenoate; 3,4-Dihydroxyphenylethyleneglycol; 3,4-Dihydroxymandelaldehyde; 5,6-Dihydroxyindole; Indole-5,6-quinone; 3,4-Dihydroxymandelate; 3-Methoxy-4-hydroxyphenylacetaldehyde; Homovanillate; 3-Methoxy-4-hydroxyphenylglycolaldehyde; 3-Methoxy-4-hydroxymandelate; Gentisate aldehyde; 3-Methoxytyramine; L-Metanephrine; L-Normetanephrine; 3-Hydroxyphenylacetate; 3-Methoxy-4-hydroxyphenylethyleneglycol; 4-Hydroxyphenylacetylglutamic acid; p-Hydroxyphenylacetylglycine; 2-Hydroxyhepta-2,4-dienedioate; 2-Carboxy-2,3-dihydro-5,6-dihydroxyindole; 4-Hydroxyphenylethanol; Salidroside; Stizolobate; Stizolobinate; Hordenine; 2,4-Dihydroxyhept-2-enedioate; 3,4-Dihydroxyphenylpropanoate; Cysteinyldopa; Phaeomelanin; Eumelanin; 5,6-Indolequinone-2-carboxylic acid; (R)-3-(3,4-Dihydroxyphenyl)lactate

The pathway described above: Tyrosine metabolism - Shigella flexneri 8401 (serotype 5b)
KEGG pathway sfv00350
Class: Metabolism > Amino acid metabolism

Modules complete in this genome:
- Homoprotocatechuate degradation, homoprotocatechuate => 2-oxohept-3-enedioate (M00533)

Related pathways:
- Citrate cycle (TCA cycle); Phenylalanine metabolism; Phenylalanine, tyrosine and tryptophan biosynthesis; Pyruvate metabolism; Butanoate metabolism
